One subsystem of AGORA2 Bifidobacterium longum subsp longum 35B, a genome-scale metabolic model of Bifidobacterium longum subsp longum 35B, version 2.01: 7 reactions and 15 genes.

- 5-amino-1-(5-phospho-D-ribosyl)imidazole-4-carboxylate + H+ → 5-amino-1-(5-phospho-D-ribosyl)imidazole + CO2 in the cytosol. 5aizc decarboxylase (EC 4.1.1.21), encoded by (HMPREF1314_RS01735 and HMPREF1314_RS01730) or HMPREF1314_RS01735 or HMPREF1314_RS01730.
- 5-Hydroxyisourate + H2O ⇌ 5-Hydroxy-2-oxo-4-ureido-2,5-dihydro-1H-imidazole-5-carboxylate + H+ in the cytosol. 5-Hydroxyisourate amidohydrolase, encoded by WP_007054219.1 or HMPREF1314_RS09230.
- Adenosine + H2O → Adenine + D-ribose in the cytosol. adenosine hydrolase (EC 3.2.2.8), encoded by (HMPREF1314_RS01630 or HMPREF1314_RS05705 or HMPREF1314_RS07340) or (HMPREF1314_RS01805 or WP_007057681.1).
- H2O + IMP → Inosine + phosphate in the cytosol. 5-Nucleotidase (IMP) (EC 3.1.3.5, 3.1.3.99), encoded by HMPREF1314_RS10020 or HMPREF1314_RS05175.
- Inosine + phosphate ⇌ Hypoxanthine + alpha-D-Ribose 1-phosphate in the cytosol. Purine-Nucleoside Phosphorylase (Inosine) (EC 2.4.2.1, 2.4.2.15), encoded by WP_007052603.1.
- Guanosine + phosphate ⇌ Guanine + alpha-D-Ribose 1-phosphate in the cytosol. Purine-Nucleoside Phosphorylase (Guanosine) (EC 2.4.2.1, 2.4.2.15), encoded by WP_007052603.1.
- 5-Phospho-alpha-D-ribose 1-diphosphate + Xanthine → Diphosphate + Xanthosine 5-phosphate in the cytosol. xanthine phosphoribosyltransferase (EC 2.4.2.22, 2.4.2.8), encoded by HMPREF1314_RS00900 or (WP_007057285.1 or HMPREF1314_RS04320).

Genes: HMPREF1314_RS01735, HMPREF1314_RS01730, WP_007054219.1, HMPREF1314_RS09230, HMPREF1314_RS01630, HMPREF1314_RS05705, HMPREF1314_RS07340, HMPREF1314_RS01805, WP_007057681.1, HMPREF1314_RS10020, HMPREF1314_RS05175, WP_007052603.1, HMPREF1314_RS00900, WP_007057285.1, HMPREF1314_RS04320

Subsystem: Purine catabolism